One subsystem of AGORA2 Acinetobacter lwoffii CIP 70 31, a genome-scale metabolic model of Acinetobacter lwoffii CIP 70 31, version 2.01: 11 reactions and 11 genes.

1. 2-Oxo-2,5-dihydrofuran-5-acetate delta3-delat2-isomerase, EC 5.3.3.4
   Muconolactone <-> 5-Oxo-4,5-dihydrofuran-2-acetate  (cytosol)
   Genes: F924_RS00820

2. 3-oxoadipate enol-lactone hydrolase, EC 3.1.1.24
   5-Oxo-4,5-dihydrofuran-2-acetate + H2O -> 3-Oxoadipate + H+  (cytosol)
   Genes: F924_RS00770

3. benzoate 1,2-dioxygenase, EC 1.14.12.10
   benzoate + H+ + NADH + O2 -> cis-1,2-dihydroxycyclohexa-3,5-diene-1-carboxylate + NAD+  (cytosol)
   Genes: F924_RS00805 or F924_RS00810

4. 1,2-dihydrodihydroxybenzoate dehydrogenase, EC 1.3.1.25
   cis-1,2-dihydroxycyclohexa-3,5-diene-1-carboxylate + NAD+ -> Catechol + CO2 + H+ + NADH  (cytosol)
   Genes: F924_RS00795

5. catechol 1,2-dioxygenase, EC 1.13.11.1
   Catechol + O2 -> cis,cis-Muconate + H+  (cytosol)
   Genes: (WP_005100210.1 or F924_RS00815) or (F924_RS00815 or WP_005100210.1)

6. muconate cycloisomerase, EC 5.5.1.1
   cis,cis-Muconate + H+ <-> mucolactone  (cytosol)
   Genes: F924_RS00825

7. Benzoate 1,2-dioxygenase, NADP, EC 1.14.12.10
   benzoate + H+ + NADPH + O2 -> cis-1,2-dihydroxycyclohexa-3,5-diene-1-carboxylate + NADP+  (cytosol)
   Genes: F924_RS00805 or F924_RS00810

8. 4-carboxymuconolactone decarboxylase, EC 4.1.1.44
   2-Carboxy-2,5-dihydro-5-oxofuran-2-acetate + H+ -> 5-Oxo-4,5-dihydrofuran-2-acetate + CO2  (cytosol)
   Genes: (F924_RS13225 or WP_004279664.1) or WP_004279588.1

9. catechol:oxygen 1,2-oxidoreductase
   3-Chlorocatechol + O2 <-> 2-Chloro-cis,cis-muconate + 2 H+  (cytosol)
   Genes: WP_005100210.1 or F924_RS00815

10. catechol:oxygen 1,2-oxidoreductase
   O2 + 3,4,6-Trichlorocatechol <-> 2 H+ + 2,3,5-Trichloro-cis,cis-muconate  (cytosol)
   Genes: WP_005100210.1 or F924_RS00815

11. catechol 1,2-dioxygenase
   4-Chlorocatechol + O2 <-> 3-Chloro-cis,cis-muconate + 2 H+  (cytosol)
   Genes: WP_005100210.1 or F924_RS00815

Subsystem: Benzoate degradation